One subsystem of Lactobacillus kefiranofaciens strain ATCC 43761 (Tjmoutinho/Lactobacillus), a genome-scale metabolic model of Lactobacillus kefiranofaciens: 3 reactions and 1 gene.
The model file names no subsystems; reactions are grouped by the subsystem or pathway that their identifiers have in BiGG, VMH, KEGG or MetaCyc, so a group may be only a fragment of its pathway.

1. rxn07875, EC 1.2.1.-, 1.2.1.86
   H2O + NAD + Geranial <=> NADH + 2 H+ + Geranic acid  (cytosol)
   Genes: 267818_._5_._peg_._1100

2. rxn07876, EC 1.2.1.-
   H2O + NAD + (R)-(+)-Citronellal <=> NADH + 2 H+ + Citronellate  (cytosol)
   Genes: 267818_._5_._peg_._1100

3. rxn07885, EC 1.2.1.-
   H2O + NAD + (S)-(-)-Citronellal <=> NADH + 2 H+ + Citronellate  (cytosol)
   Genes: 267818_._5_._peg_._1100

Subsystem: Geraniol degradation